Carbon fixation pathways in prokaryotes in Mycoplasma wenyonii (strain Massachusetts)
Subsystem of Path2Models BMID000000142075, a genome-scale metabolic model of Mycoplasma wenyonii (strain Massachusetts). It holds 1 reaction and 1 gene.
The model assigns no subsystems; reactions are grouped by the KEGG pathway of their KEGG reaction, so a group may be only a fragment of its pathway. Arrows are two-way because the pipeline did not curate directions.

- H2O + pyruvate + ATP <-> 2 H(+) + AMP + phosphoenolpyruvate + phosphate in the intracellular. ATP:pyruvate,water phosphotransferase (EC 2.7.9.2), encoded by WEN_01210.